Glycine and Serine Metabolism in Lactococcus lactis
Subsystem of Lactococcus lactis subsp cremoris UC509 9 (ModelSEED/AGORA2_models), a genome-scale metabolic model of Lactococcus lactis. It holds 3 reactions and 3 genes.
The model file names no subsystems; reactions are grouped by the subsystem or pathway that their identifiers have in BiGG, VMH, KEGG or MetaCyc, so a group may be only a fragment of its pathway.

reaction | equation | compartment | EC | gene rule | PMID
PSERT: Phosphoserine Transaminase | 3-phosphonatooxypyruvate(3-) + L-glutamate -> 2-Oxoglutarate + O-Phospho-L-serine | cytoplasm | 2.6.1.52 | 1111678.3.632_2.peg | -
PSP_L: Phosphoserine Phosphatase (L-Serine) | H2O + O-Phospho-L-serine -> phosphate + L-serine | cytoplasm | 3.1.3.3 | 1111678.3.634_4.peg | -
GHMT2r: Glycine Hydroxymethyltransferase, Reversible | L-serine + 5,6,7,8-Tetrahydrofolate <-> Glycine + H2O + 5,10-Methylenetetrahydrofolate | cytoplasm | 2.1.2.1 | 1111678.3.630.peg | -

Genes: 1111678.3.630.peg, 1111678.3.632_2.peg, 1111678.3.634_4.peg